AGORA2 Clostridioides difficile 70 100 2010: genome-scale metabolic model of Clostridioides difficile 70 100 2010 (version 2.01)
AGORA2 reconstructs the metabolism of human-associated microbes: drafts from KBase/ModelSEED refined with the DEMETER pipeline (Heinken et al. 2023, PMID 36658342).

The model has 1738 reactions, 1640 metabolites and 1340 genes. Metabolites by compartment: cytosol 1435, extracellular space 205.

Subsystems (reactions, genes):
- Exchange/demand reaction: 222, 116
- Transport, extracellular: 199, 215
- Glycerophospholipid metabolism: 175, 52
- Fatty acid synthesis: 114, 9
- Nucleotide interconversion: 58, 47
- Cell wall biosynthesis: 54, 42
- Xenobiotics metabolism: 43, 38
- Glycolysis/gluconeogenesis: 39, 72
- Valine, leucine, and isoleucine metabolism: 34, 18
- Folate metabolism: 29, 32
- Vitamin B12 metabolism: 29, 22
- Arginine and proline metabolism: 27, 58
- Pyruvate metabolism: 25, 44
- Methionine and cysteine metabolism: 24, 36
- NAD metabolism: 21, 25
- Phenylalanine metabolism: 20, 26
- Ubiquinone and other terpenoid-quinone biosynthesis: 18, 3
- Peptide metabolism: 18, 7
- Pyrimidine catabolism: 18, 25
- Butanoate metabolism: 17, 29
- Citric acid cycle: 17, 17
- Fructose and mannose metabolism: 17, 35
- Glycine, serine, alanine, and threonine metabolism: 17, 31
- Reactions with no subsystem: 17, 19
- Pentose phosphate pathway: 16, 34
- Purine catabolism: 15, 26
- Histidine metabolism: 15, 19
- Terpenoid backbone biosynthesis: 15, 14
- Propanoate metabolism: 14, 16
- Aminosugar metabolism: 14, 22
- Starch and sucrose metabolism: 14, 33
- Glyoxylate and dicarboxylate metabolism: 14, 17
- Lysine metabolism: 13, 30
- Tyrosine metabolism: 13, 39
- Tryptophan metabolism: 13, 11
- Pentose and glucuronate interconversions: 13, 23
- Alanine and aspartate metabolism: 13, 23
- Vitamin B2 metabolism: 13, 20
- CoA synthesis: 12, 14
- Miscellaneous: 12, 25
- Glutamate metabolism: 11, 14
- Purine synthesis: 11, 12
- Thiamine metabolism: 11, 22
- Pyrimidine synthesis: 11, 18
- Drug metabolism: 10, 6
- Bile acid metabolism: 10, 25
- Flavonoid, isoflavonoid, and polyphenol metabolism: 10, 14
- Vitamin B6 metabolism: 9, 12
- Glutathione metabolism: 9, 13
- Sulfur metabolism: 9, 23
- Galactose metabolism: 9, 19
- Beta-alanine metabolism: 8, 15
- Urea cycle: 8, 14
- Heme synthesis: 7, 4
- Plant polysaccharide degradation: 6, 11
- Fatty acid oxidation: 6, 13
- Sphingolipid metabolism: 6, 10
- Cholesterol metabolism: 6, 6
- Benzoate degradation: 5, 4
- Nitrogen metabolism: 5, 3
- O-glycan degradation: 5, 7
- Stickland reaction: 5, 0
- Nucleotide salvage pathway: 4, 7
- N-glycan degradation: 4, 7
- Biotin metabolism: 4, 6
- Inositol phosphate metabolism: 4, 5
- Zeatin biosynthesis: 3, 3
- Methane metabolism: 3, 3
- Nucleotide sugar metabolism: 3, 6
- Squalene and cholesterol synthesis: 3, 6
- Geraniol degradation: 3, 6
- Xylene degradation: 3, 2
- Chlorocyclohexane and chlorobenzene degradation: 2, 1
- Cyanoamino acid metabolism: 2, 5
- Tropane, piperidine and pyridine alkaloid biosynthesis: 2, 3
- Tetrahydrobiopterin metabolism: 2, 2
- Atrazine degradation: 2, 4
- Polyketide sugar unit biosynthesis: 2, 1
- Aminobenzoate degradation: 2, 2
- Vitamin C metabolism: 2, 1
- Ascorbate and aldarate metabolism: 2, 4
- tRNA Charging: 2, 1
- Bile acid synthesis: 2, 9
- Biosynthesis of siderophore group nonribosomal peptides: 2, 4
- Lipopolysaccharide biosynthesis: 2, 3
- Taurine and hypotaurine metabolism: 2, 8
- Histone phosphorylation: 2, 4
- Limonene and pinene degradation: 2, 2
- Vitamin A metabolism: 2, 9
- Selenoamino acid metabolism: 2, 5
- ROS detoxification: 2, 5
- Others: 2, 4
- Carbon fixation pathways in prokaryotes: 1, 1
- Steroid metabolism: 1, 1
- Phosphonate and phosphinate metabolism: 1, 1
- C5-branched dibasic acid metabolism: 1, 3
- Caffeine metabolism: 1, 1
- Toluene degradation: 1, 1
- Nicotine degradation: 1, 1
- Alkaloid synthesis: 1, 1
- Chloroalkane and chloroalkene degradation: 1, 1
- Naphthalene degradation: 1, 2
- Oxalate metabolism: 1, 2
- Oxidative phosphorylation: 1, 2
- Lipoate metabolism: 1, 3
- Isoquinoline alkaloid biosynthesis: 1, 2
- Carbon fixation in photosynthetic organisms: 1, 3
- Unassigned: 1, 3